Arginine and proline metabolism in an organism or community that the file does not name
Subsystem of gapfilled_cpd00557_c0 (C-CoMP-STC/GEM-mit1002), a genome-scale metabolic model of an organism or community that the file does not name. It holds 29 reactions and 31 genes.
The model file names no subsystems; reactions are grouped by the subsystem or pathway that their identifiers have in BiGG, VMH, KEGG or MetaCyc, so a group may be only a fragment of its pathway.

1. Proline dehydrogenase, EC 1.5.99.8
   FAD + L-Proline ⇌ FADH2 + 1-Pyrroline-5-carboxylate  (cytosol)
   Genes: 617

2. L-Proline:NADP+ 5-oxidoreductase, EC 1.5.1.2
   NADP + L-Proline ⇌ NADPH + 2 H+ + 1-Pyrroline-5-carboxylate  (cytosol)
   Genes: 2959

3. L-Proline:NAD+ 5-oxidoreductase, EC 1.5.1.2
   NAD + L-Proline ⇌ NADH + 2 H+ + 1-Pyrroline-5-carboxylate  (cytosol)
   Genes: 2959

4. 4-Guanidinobutanamide amidohydrolase, EC 3.5.1.4
   H2O + 4-Guanidinobutanamide → NH3 + 4-Guanidinobutanoate  (cytosol)
   Genes: 3639

5. L-arginine carboxy-lyase (agmatine-forming), EC 4.1.1.19
   L-Arginine + H+ → CO2 + Agmatine  (cytosol)
   Genes: 3784

6. Agmatine iminohydrolase, EC 3.5.3.12
   H2O + Agmatine → NH3 + N-Carbamoylputrescine  (cytosol)
   Genes: 3638

7. N-Carbamoylputrescine amidohydrolase, EC 3.5.1.53
   H2O + 2 H+ + N-Carbamoylputrescine → CO2 + NH3 + Putrescine  (cytosol)
   Genes: 3639

8. carboxyspermidine:NADP+ oxidoreductase, EC 1.5.1.-, 1.5.1.43
   NADPH + H+ + Putrescine + L-Aspartate4-semialdehyde ⇌ H2O + NADP + (2S)-2-amino-5-[(3-aminopropyl)amino]pentanoate  (cytosol)
   Genes: 3004

9. carboxyspermidine carboxy-lyase (spermidine-forming), EC 4.1.1.-, 4.1.1.96
   H+ + (2S)-2-amino-5-[(3-aminopropyl)amino]pentanoate → CO2 + Spermidine  (cytosol)
   Genes: 3005

10. putrescine:2-oxoglutarate aminotransferase, EC 2.6.1.29, 2.6.1.82
   2-Oxoglutarate + Putrescine ⇌ L-Glutamate + 4-Aminobutanal  (cytosol)

11. N2-succinyl-L-ornithine:2-oxoglutarate 5-aminotransferase, EC 2.6.1.13, 2.6.1.81
   2-Oxoglutarate + N2-Succinyl-L-ornithine ⇌ L-Glutamate + N-Succinyl-L-glutamate 5-semialdehyde  (cytosol)
   Genes: 421

12. ATP:L-glutamate 5-phosphotransferase, EC 2.7.2.11
   ATP + L-Glutamate → ADP + L-Glutamyl 5-phosphate  (cytosol)
   Genes: 1806 or 3935

13. L-glutamate-5-semialdehyde:NADP+ 5-oxidoreductase (phosphorylating), EC 1.2.1.41
   NADPH + H+ + L-Glutamyl 5-phosphate → NADP + Phosphate + L-Glutamate5-semialdehyde  (cytosol)
   Genes: 1807

14. L-Glutamate 5-semialdehyde:NAD+ oxidoreductase, EC 1.2.1.88, 1.5.1.12
   H2O + NAD + L-Glutamate5-semialdehyde → NADH + L-Glutamate + 2 H+  (cytosol)
   Genes: 3658 or 617

15. Acetyl-CoA:L-glutamate N-acetyltransferase, EC 2.3.1.1
   Acetyl-CoA + L-Glutamate → CoA + H+ + N-Acetyl-L-glutamate  (cytosol)
   Genes: 452 or 967 or 3042 or 2496 or 3904 or 2461 or 1352

16. ATP:N-acetyl-L-glutamate 5-phosphotransferase, EC 2.7.2.8
   ATP + N-Acetyl-L-glutamate ⇌ ADP + n-acetylglutamyl-phosphate  (cytosol)
   Genes: 456

17. N-acetyl-L-glutamate-5-semialdehyde:NADP+ 5-oxidoreductase (phosphrylating), EC 1.2.1.38
   NADPH + H+ + n-acetylglutamyl-phosphate → NADP + Phosphate + 2-Acetamido-5-oxopentanoate  (cytosol)
   Genes: 457

18. N-succinyl-L-glutamate amidohydrolase, EC 3.5.1.96
   H2O + N-Succinyl-L-glutamate ⇌ L-Glutamate + Succinate  (cytosol)
   Genes: 1475

19. L-Ornithine:2-oxo-acid aminotransferase, EC 2.6.1.13
   2-Oxoglutarate + Ornithine ⇌ L-Glutamate + L-Glutamate5-semialdehyde  (cytosol)

20. L-glutamate 5-semialdehyde dehydratase (spontaneous)
   L-Glutamate5-semialdehyde → H2O + H+ + 1-Pyrroline-5-carboxylate  (cytosol)

21. N-succinyl-L-glutamate 5-semialdehyde:NAD+ oxidoreductase, EC 1.2.1.-, 1.2.1.71
   H2O + NAD + N-Succinyl-L-glutamate 5-semialdehyde → NADH + 2 H+ + N-Succinyl-L-glutamate  (cytosol)
   Genes: 419

22. 4-Aminobutyraldehyde:NAD+ oxidoreductase, EC 1.2.1.3
   H2O + NADP + 4-Aminobutanal → NADPH + 2 H+ + GABA  (cytosol)
   Genes: 517 or 3212

23. 4-aminobutanal:NAD+ 1-oxidoreductase, EC 1.2.1.-, 1.2.1.19, 1.2.1.3
   H2O + NAD + 4-Aminobutanal → NADH + 2 H+ + GABA  (cytosol)
   Genes: 517 or 3212

24. succinyl-CoA:L-arginine N2-succinyltransferase, EC 2.3.1.109
   L-Arginine + Succinyl-CoA → CoA + H+ + N2-Succinyl-L-arginine  (cytosol)
   Genes: 2414 or 420

25. N2-succinyl-L-arginine iminohydrolase (decarboxylating), EC 2.6.1.69, 3.5.3.23
   2 H2O + 2 H+ + N2-Succinyl-L-arginine → CO2 + 2 NH3 + N2-Succinyl-L-ornithine  (cytosol)
   Genes: 1636

26. Urea-1-carboxylate amidohydrolase, EC 3.5.1.54
   H2O + 3 H+ + Allophanate → 2 CO2 + 2 NH3  (cytosol)
   Genes: 2213 and 2212

27. Carbamoyl-phosphate:L-ornithine carbamoyltransferase, EC 2.1.3.3
   Ornithine + Carbamoylphosphate → Phosphate + H+ + Citrulline  (cytosol)
   Genes: 455

28. rxn05124, EC 1.4.3.-, 1.4.3.M3
   H2O + O2 + gamma-L-Glutamylputrescine → NH3 + H2O2 + gamma-glutamyl-gamma-butyraldehyde  (cytosol)

29. L-ornithine carboxy-lyase (putrescine-forming), EC 4.1.1.17
   Ornithine + H+ → CO2 + Putrescine  (cytosol)

Genes: 421, 1806, 3935, 452, 967, 3042, 2496, 3904, 2461, 1352, 617, 3639, 3784, 2414, 420, 456, 2959, 419, 1475, 517, 3212, 1636, 1807, 457, 3658, 2213, 2212, 3638, 455, 3005, 3004